1415775.6 (emmamglass/PATHGENN): Pantothenate and CoA biosynthesis
Organism: Clostridium baratii str. Sullivan
13 reactions and 12 genes.
The model file names no subsystems; reactions are grouped by the subsystem or pathway that their identifiers have in BiGG, VMH, KEGG or MetaCyc, so a group may be only a fragment of its pathway.
The model names genes by KEGG entries, such as cbv:U729_1283. These are probably homologs, not this organism's own genes.

1. ATP:pantothenate 4'-phosphotransferase (rxn02128_c), EC 2.7.1.33, 2.7.1.34
   Pantetheine + ATP <=> Phosphopantetheine + ADP + H+  (cytosol)
   Genes: cbv:U729_1283

2. Pantetheine-Phosphate Adenylyltransferase (rxn32643_c), EC 2.7.7.3
   ATP + Phosphopantetheine => PPi + Dephospho-CoA  (cytosol)
   Genes: cbv:U729_2830

3. Dephospho-Coa Kinase (rxn33067_c), EC 2.7.1.24
   Dephospho-CoA + ATP => ADP + CoA + H+  (cytosol)
   Genes: cbv:U729_1995 or cbv:U729_1549

4. ATP:pantothenate 4'-phosphotransferase (rxn03047_c), EC 2.7.1.33
   N-Pantothenoylcysteine + ATP <=> (R)-4'-Phosphopantothenoyl-L-cysteine + ADP + H+  (cytosol)
   Genes: cbv:U729_1283

5. N-[(R)-4'-Phosphopantothenoyl]-L-cysteine carboxy-lyase (rxn02341_c), EC 4.1.1.36
   (R)-4'-Phosphopantothenoyl-L-cysteine + H+ => CO2 + Phosphopantetheine  (cytosol)
   Genes: cbv:U729_2847

6. Acetolactate Synthase (rxn33164_c), EC 2.2.1.6
   2 Pyruvate + H+ => ALCTT + CO2  (cytosol)
   Genes: cbv:U729_1419 or cbv:U729_1413

7. 2,3-Dihydroxy-3-Methylbutanoate:Nadp+ Oxidoreductase (Isomerizing) (rxn33637_c), EC 1.1.1.86
   NADPH + H+ + ALCTT <=> 2,3-Dihydroxy-isovalerate + NADP  (cytosol)
   Genes: cbv:U729_1420

8. 2,3-Dihydroxy-3-methylbutanoate hydro-lyase (rxn32553_c), EC 4.2.1.9
   2,3-Dihydroxy-isovalerate => H2O + 3-Methyl-2-oxobutanoate  (cytosol)
   Genes: cbv:U729_1418

9. CoA:apo-[acyl-carrier-protein] pantetheinephosphotransferase (rxn06023_c), EC 2.7.8.-, 2.7.8.7
   apo-ACP + CoA <=> ACP + Adenosine 3-5-bisphosphate  (cytosol)
   Genes: ahg:AHOG_18560 or cbv:U729_792

10. (R)-Pantoate:NADP+ 2-oxidoreductase (rxn37906_c), EC 1.1.1.169
   Pantoate + NADP <=> 2-Dehydropantoate + NADPH + H+  (cytosol)
   Genes: sdz:Asd1617_00381

11. ATP:pantothenate 4-phosphotransferase (R03018_c)
   H2O [cytosol] + ATP [cytosol] + PAN [extracellular] => ADP [cytosol] + Phosphate [cytosol] + H+ [cytosol] + PAN [cytosol]

12. ATP:pantothenate 4'-phosphotransferase (rxn12510_c), EC 2.7.1.33
   PAN + ATP <=> 4-phosphopantothenate + ADP + H+  (cytosol)
   Genes: cbv:U729_1283

13. (R)-4'-Phosphopantothenate:L-Cysteine Ligase (rxn09177_c), EC 6.3.2.5
   4-phosphopantothenate + CTP + L-Cysteine => PPi + CMP + 2 H+ + (R)-4'-Phosphopantothenoyl-L-cysteine  (cytosol)
   Genes: cbv:U729_2847

Genes: cbv:U729_1283, cbv:U729_1995, cbv:U729_1549, cbv:U729_1419, cbv:U729_1413, cbv:U729_1420, ahg:AHOG_18560, cbv:U729_792, cbv:U729_2830, cbv:U729_1418, sdz:Asd1617_00381, cbv:U729_2847